One subsystem of SRR9219816.asm1 (Gibbons-Lab/2021_microbiome_course_data), a genome-scale metabolic model of an organism or community that the file does not name: 21 reactions and 19 genes.
The model file names no subsystems; reactions are grouped by the subsystem or pathway that their identifiers have in BiGG, VMH, KEGG or MetaCyc, so a group may be only a fragment of its pathway.

reaction | equation | compartment | EC | gene rule | PMID
Amidase | H2O + 2 Phenylacetamide => Ammonium + Phenylacetic acid | cytosol | 3.5.1.11, 3.5.1.4 | k141_16_31 or k141_25_152 | -
3-deoxy-D-arabino-heptulosonate 7-phosphate synthetase | D-Erythrose 4-phosphate + H2O + Phosphoenolpyruvate => 2-Dehydro-3-deoxy-D-arabino-heptonate 7-phosphate + Phosphate | cytosol | 2.5.1.54 | k141_45_34 | -
3-dehydroquinate synthase | 2-Dehydro-3-deoxy-D-arabino-heptonate 7-phosphate => 3-Dehydroquinate + Phosphate | cytosol | 4.2.3.4 | k141_45_35 | -
3-dehydroquinate dehydratase, irreversible | 3-Dehydroquinate => 3-Dehydroshikimate + H2O | cytosol | 4.2.1.10 | k141_16_254 or k141_16_93 or k141_28_46 or k141_45_35 | -
Shikimate dehydrogenase | 3-Dehydroshikimate + H+ + NADPH <=> NADP+ + Shikimate | cytosol | 1.1.1.25, 1.1.1.282 | k141_25_111 or k141_45_35 | -
Shikimate kinase | ATP + Shikimate => ADP + H+ + Shikimate 5-phosphate | cytosol | 2.7.1.71 | k141_45_35 or k141_45_39 | -
3-phosphoshikimate 1-carboxyvinyltransferase | Phosphoenolpyruvate + Shikimate 5-phosphate <=> 5-O-(1-Carboxyvinyl)-3-phosphoshikimate + Phosphate | cytosol | 2.5.1.19 | k141_45_35 or k141_45_38 | -
Chorismate synthase | 5-O-(1-Carboxyvinyl)-3-phosphoshikimate => Chorismate + Phosphate | cytosol | 4.2.3.5 | k141_45_36 | -
Chorismate mutase | Chorismate => Prephenate | cytosol | 5.4.99.5 | k141_15_158 or k141_45_34 or k141_45_40 | -
Prephenate dehydrogenase | NAD+ + Prephenate => 3-(4-Hydroxyphenyl)pyruvate + CO2 + NADH | cytosol | 1.3.1.12 | k141_45_37 or k141_45_38 | -
Tyrosine transaminase | 2-Oxoglutarate + L-Tyrosine <=> 3-(4-Hydroxyphenyl)pyruvate + L-Glutamate | cytosol | 2.6.1.1, 2.6.1.5, 2.6.1.57, 2.6.1.9 | k141_18_91 or k141_28_189 or k141_40_4 or k141_44_4 or k141_45_20 | -
Tyrosine transaminase  irreversible | 3-(4-Hydroxyphenyl)pyruvate + L-Glutamate => 2-Oxoglutarate + L-Tyrosine | cytosol | 2.6.1.1, 2.6.1.5, 2.6.1.57, 2.6.1.9 | k141_28_189 | -
Phenylalanine transaminase | 2-Oxoglutarate + L-Phenylalanine <=> L-Glutamate + Phenylpyruvate | cytosol | 2.6.1.1, 2.6.1.5, 2.6.1.57, 2.6.1.9 | k141_18_91 or k141_28_189 or k141_40_4 or k141_44_4 or k141_45_20 | -
Prephenate dehydrogenase  NADP | NADP+ + Prephenate => 3-(4-Hydroxyphenyl)pyruvate + CO2 + NADPH | cytosol | 1.3.1.13 | k141_45_37 | -
Prephenate dehydratase | H+ + Prephenate => CO2 + H2O + Phenylpyruvate | cytosol | 4.2.1.51, 4.2.1.91 | k141_45_40 | -
Quinate dehydrogenase | NAD+ + Quinate => 3-Dehydroquinate + H+ + NADH | cytosol | 1.1.1.24, 1.1.1.282 | k141_25_111 | -
Quinate dehydrogenase (NADP) | NADP+ + Quinate => 3-Dehydroquinate + H+ + NADPH | cytosol | - | k141_25_111 | -
Anthranilate phosphoribosyltransferase | Anthranilate + 5-Phospho-alpha-D-ribose 1-diphosphate => Diphosphate + N-(5-Phospho-D-ribosyl)anthranilate | cytosol | 2.4.2.18 | - | -
Phosphoribosylanthranilate isomerase (irreversible) | N-(5-Phospho-D-ribosyl)anthranilate => 1-(2-Carboxyphenylamino)-1-deoxy-D-ribulose 5-phosphate | cytosol | 5.3.1.24 | - | -
Indole-3-glycerol-phosphate synthase | 1-(2-Carboxyphenylamino)-1-deoxy-D-ribulose 5-phosphate + H+ => C'-(3-Indolyl)-glycerol 3-phosphate + CO2 + H2O | cytosol | 4.1.1.48 | - | -
Tryptophan synthase (indoleglycerol phosphate) | C'-(3-Indolyl)-glycerol 3-phosphate + L-Serine => Glyceraldehyde 3-phosphate + H2O + L-Tryptophan | cytosol | 4.2.1.20 | - | -

Subsystem: Tyrosine, Tryptophan, and Phenylalanine Metabolism